One subsystem of combine_halo_meta100_iML1515_gap_fill_with_core_biomass_without_missing_genes (Halo-GEM), a genome-scale metabolic model of an organism that the file does not name: 6 reactions and 4 genes.

1. enoylglutaryl-[acp] methyl ester reductase, EC 1.3.1.9
   Enoylglutaryl-ACP-methyl-esters + NADH + H+ => Glutaryl-ACP-methyl-esters + NAD+  (cytosol)
   Genes: g0106

2. 3-oxo-pimeloyl-[acp] methyl ester synthase, EC 2.3.1.179, 2.3.1.41
   Glutaryl-ACP-methyl-esters + Malonyl-acyl-carrierprotein- + H+ => 3-Ketopimeloyl-ACP-methyl-esters + Acyl carrier protein + CO2  (cytosol)
   Genes: g2077

3. 3-oxo-pimeloyl-[acp] methyl ester reductase, EC 1.1.1.100
   3-Ketopimeloyl-ACP-methyl-esters + NADPH + H+ => 3-hydroxypimeloyl-ACP-methyl-esters + NADP+  (cytosol)
   Genes: g0321

4. enoylpimeloyl-[acp] methyl ester reductase, EC 1.3.1.9
   Enoylpimeloyl-ACP-methyl-esters + NADH + H+ => NAD+ + O-[S-(6-methoxycarbonylhexanoyl)pantetheine-4'-phosphoryl]-L-serine(1-) residue  (cytosol)
   Genes: g0106

5. 3-oxo-glutaryl-[acp] methyl ester reductase, EC 1.1.1.100
   3-Ketoglutaryl-ACP-methyl-ester + NADPH + H+ => 3-Hydroxyglutaryl-ACP-methyl-ester + NADP+  (cytosol)
   Genes: g0321

6. malonyl-CoA methyltransferase, EC 2.1.1.197
   Malonyl-acyl-carrierprotein- + S-Adenosyl-L-methionine => S-adenosyl-L-homocysteine + Malonyl-acp-methyl-ester  (cytosol)
   Genes: g2564

Genes: g0106, g2077, g0321, g2564

Subsystem: 8-amino-7-oxononanoate biosynthesis I